Metabolic pathways - Blattabacterium sp. (Mastotermes darwiniensis) (part 2 of 3)
KEGG pathway bmm01100
Organism: Blattabacterium sp. (Mastotermes darwiniensis) (Prokaryotes > Bacteria > Bacteroidota > Blattabacterium)
Projected from a reference pathway through KEGG orthologs, so not all of it need apply to this organism.

Tetrahydrofolate biosynthesis, GTP => THF (module M00126, partly present):
9. From the product of step 7: 6-(Hydroxymethyl)-7,8-dihydropterin <=> Dihydropteroate. 6-(Hydroxymethyl)-7,8-dihydropterin + 4-Aminobenzoate <=> Dihydropteroate + H2O (R03066, EC 2.5.1.15). Catalysed by dihydropteroate synthase: folP (MADAR_510).
10. From the product of step 8: 6-Hydroxymethyl-7,8-dihydropterin diphosphate <=> Dihydropteroate. 6-Hydroxymethyl-7,8-dihydropterin diphosphate + 4-Aminobenzoate <=> Diphosphate + Dihydropteroate (R03067, EC 2.5.1.15). Catalysed by dihydropteroate synthase: folP.
11. Dihydropteroate <=> Dihydrofolate. ATP + Dihydropteroate + L-Glutamate <=> ADP + Orthophosphate + Dihydrofolate (R02237, EC 6.3.2.12, 6.3.2.17). Catalysed by dihydrofolate synthase / folylpolyglutamate synthase: folC (MADAR_431).
12. Dihydrofolate <=> Tetrahydrofolate. Tetrahydrofolate + NAD+ <=> Dihydrofolate + NADH + H+ (R00936, EC 1.5.1.3). Catalysed by dihydrofolate reductase: folA (MADAR_173). Alternatively: Tetrahydrofolate + NADP+ <=> Dihydrofolate + NADPH + H+ (R00939, EC 1.5.1.3). Catalysed by dihydrofolate reductase: folA.

De novo purine biosynthesis, PRPP + glutamine => IMP (module M00048, partly present):
1. 5-Phospho-alpha-D-ribose 1-diphosphate + L-Glutamine <=> 5-Phosphoribosylamine. 5-Phosphoribosylamine + Diphosphate + L-Glutamate <=> L-Glutamine + 5-Phospho-alpha-D-ribose 1-diphosphate + H2O (R01072, EC 2.4.2.14). Catalysed by amidophosphoribosyltransferase: purF (MADAR_207).
2. 5-Phosphoribosylamine <=> 5'-Phosphoribosylglycinamide. ATP + 5-Phosphoribosylamine + Glycine <=> ADP + Orthophosphate + 5'-Phosphoribosylglycinamide (R04144, EC 6.3.4.13). Catalysed by phosphoribosylamine---glycine ligase: purD (MADAR_203).
3. 5'-Phosphoribosylglycinamide <=> 5'-Phosphoribosyl-N-formylglycinamide. 10-Formyltetrahydrofolate + 5'-Phosphoribosylglycinamide <=> Tetrahydrofolate + 5'-Phosphoribosyl-N-formylglycinamide (R04325, EC 2.1.2.2). Catalysed by phosphoribosylglycinamide formyltransferase 1: purN (MADAR_205).
4. 5'-Phosphoribosyl-N-formylglycinamide <=> 2-(Formamido)-N1-(5'-phosphoribosyl)acetamidine. ATP + 5'-Phosphoribosyl-N-formylglycinamide + L-Glutamine + H2O <=> ADP + Orthophosphate + 2-(Formamido)-N1-(5'-phosphoribosyl)acetamidine + L-Glutamate (R04463, EC 6.3.5.3). Catalysed by phosphoribosylformylglycinamidine synthase: purL (MADAR_210).
5. 2-(Formamido)-N1-(5'-phosphoribosyl)acetamidine <=> Aminoimidazole ribotide. ATP + 2-(Formamido)-N1-(5'-phosphoribosyl)acetamidine <=> ADP + Orthophosphate + Aminoimidazole ribotide (R04208, EC 6.3.3.1). Catalysed by phosphoribosylformylglycinamidine cyclo-ligase: purM (MADAR_206).
6. Aminoimidazole ribotide <=> 5-Carboxyamino-1-(5-phospho-D-ribosyl)imidazole. Reaction R07404. No gene is listed for this step.
7. 5-Carboxyamino-1-(5-phospho-D-ribosyl)imidazole <=> 1-(5-Phospho-D-ribosyl)-5-amino-4-imidazolecarboxylate (R07405, EC 5.4.99.18). Catalysed by 5-(carboxyamino)imidazole ribonucleotide mutase: purE (MADAR_209).
8. 1-(5-Phospho-D-ribosyl)-5-amino-4-imidazolecarboxylate <=> 1-(5'-Phosphoribosyl)-5-amino-4-(N-succinocarboxamide)-imidazole. ATP + 1-(5-Phospho-D-ribosyl)-5-amino-4-imidazolecarboxylate + L-Aspartate <=> ADP + Orthophosphate + 1-(5'-Phosphoribosyl)-5-amino-4-(N-succinocarboxamide)-imidazole (R04591, EC 6.3.2.6). Catalysed by phosphoribosylaminoimidazole-succinocarboxamide synthase: purC (MADAR_208).
9. 1-(5'-Phosphoribosyl)-5-amino-4-(N-succinocarboxamide)-imidazole <=> 1-(5'-Phosphoribosyl)-5-amino-4-imidazolecarboxamide. 1-(5'-Phosphoribosyl)-5-amino-4-(N-succinocarboxamide)-imidazole <=> Fumarate + 1-(5'-Phosphoribosyl)-5-amino-4-imidazolecarboxamide (R04559, EC 4.3.2.2). Catalysed by adenylosuccinate lyase: purB.
10. 1-(5'-Phosphoribosyl)-5-amino-4-imidazolecarboxamide <=> 1-(5'-Phosphoribosyl)-5-formamido-4-imidazolecarboxamide. 10-Formyltetrahydrofolate + 1-(5'-Phosphoribosyl)-5-amino-4-imidazolecarboxamide <=> Tetrahydrofolate + 1-(5'-Phosphoribosyl)-5-formamido-4-imidazolecarboxamide (R04560, EC 2.1.2.3). Catalysed by phosphoribosylaminoimidazolecarboxamide formyltransferase / IMP cyclohydrolase: purH (MADAR_204).
11. 1-(5'-Phosphoribosyl)-5-formamido-4-imidazolecarboxamide <=> IMP. IMP + H2O <=> 1-(5'-Phosphoribosyl)-5-formamido-4-imidazolecarboxamide (R01127, EC 3.5.4.10). Catalysed by phosphoribosylaminoimidazolecarboxamide formyltransferase / IMP cyclohydrolase: purH.

Lysine biosynthesis, succinyl-DAP pathway, aspartate => lysine (module M00016, partly present):
1. L-Aspartate <=> 4-Phospho-L-aspartate. ATP + L-Aspartate <=> ADP + 4-Phospho-L-aspartate (R00480, EC 2.7.2.4). Catalysed by bifunctional aspartokinase / homoserine dehydrogenase 1: thrA (MADAR_223).
2. 4-Phospho-L-aspartate <=> L-Aspartate 4-semialdehyde. L-Aspartate 4-semialdehyde + Orthophosphate + NADP+ <=> 4-Phospho-L-aspartate + NADPH + H+ (R02291, EC 1.2.1.11). Catalysed by aspartate-semialdehyde dehydrogenase: asd (MADAR_318).
3. L-Aspartate 4-semialdehyde <=> (2S,4S)-4-Hydroxy-2,3,4,5-tetrahydrodipicolinate. L-Aspartate 4-semialdehyde + Pyruvate <=> (2S,4S)-4-Hydroxy-2,3,4,5-tetrahydrodipicolinate + H2O (R10147, EC 4.3.3.7). Catalysed by 4-hydroxy-tetrahydrodipicolinate synthase: dapA (MADAR_404).
4. (2S,4S)-4-Hydroxy-2,3,4,5-tetrahydrodipicolinate <=> 2,3,4,5-Tetrahydrodipicolinate. 2,3,4,5-Tetrahydrodipicolinate + NAD+ + H2O <=> (2S,4S)-4-Hydroxy-2,3,4,5-tetrahydrodipicolinate + NADH + H+ (R04198, EC 1.17.1.8). Catalysed by 4-hydroxy-tetrahydrodipicolinate reductase: dapB (MADAR_272). Alternatively: 2,3,4,5-Tetrahydrodipicolinate + NADP+ + H2O <=> (2S,4S)-4-Hydroxy-2,3,4,5-tetrahydrodipicolinate + NADPH + H+ (R04199, EC 1.17.1.8). Catalysed by 4-hydroxy-tetrahydrodipicolinate reductase: dapB.
5. 2,3,4,5-Tetrahydrodipicolinate <=> N-Succinyl-2-L-amino-6-oxoheptanedioate. Succinyl-CoA + 2,3,4,5-Tetrahydrodipicolinate + H2O <=> CoA + N-Succinyl-2-L-amino-6-oxoheptanedioate (R04365, EC 2.3.1.117). Catalysed by 2,3,4,5-tetrahydropyridine-2,6-dicarboxylate N-succinyltransferase: dapD (MADAR_191).
6. N-Succinyl-2-L-amino-6-oxoheptanedioate <=> N-Succinyl-LL-2,6-diaminoheptanedioate. N-Succinyl-LL-2,6-diaminoheptanedioate + 2-Oxoglutarate <=> N-Succinyl-2-L-amino-6-oxoheptanedioate + L-Glutamate (R04475, EC 2.6.1.17). Catalysed by acetylornithine/N-succinyldiaminopimelate aminotransferase: argD (MADAR_017), argD (MADAR_300).
7. N-Succinyl-LL-2,6-diaminoheptanedioate <=> LL-2,6-Diaminoheptanedioate. Reaction R02734. No gene is listed for this step.
8. LL-2,6-Diaminoheptanedioate <=> meso-2,6-Diaminoheptanedioate (R02735, EC 5.1.1.7). Catalysed by diaminopimelate epimerase: dapF (MADAR_128).
9. meso-2,6-Diaminoheptanedioate <=> L-Lysine. Reaction R00451. No gene is listed for this step.

Menaquinone biosynthesis, chorismate (+ polyprenyl-PP) => menaquinol (module M00116, partly present):
1. Chorismate <=> Isochorismate (R01717, EC 5.4.4.2). Catalysed by isochorismate synthase: entC (MADAR_421).
2. Isochorismate <=> 2-Succinyl-5-enolpyruvyl-6-hydroxy-3-cyclohexene-1-carboxylate. Isochorismate + 2-Oxoglutarate <=> 2-Succinyl-5-enolpyruvyl-6-hydroxy-3-cyclohexene-1-carboxylate + CO2 (R08165, EC 2.2.1.9). Catalysed by 2-succinyl-5-enolpyruvyl-6-hydroxy-3-cyclohexene-1-carboxylate synthase: menD (MADAR_549).
3. 2-Succinyl-5-enolpyruvyl-6-hydroxy-3-cyclohexene-1-carboxylate <=> (1R,6R)-6-Hydroxy-2-succinylcyclohexa-2,4-diene-1-carboxylate. Reaction R08166. No gene is listed for this step.
4. (1R,6R)-6-Hydroxy-2-succinylcyclohexa-2,4-diene-1-carboxylate <=> 2-Succinylbenzoate. Reaction R04031. No gene is listed for this step.
5. 2-Succinylbenzoate <=> 2-Succinylbenzoyl-CoA. ATP + 2-Succinylbenzoate + CoA <=> AMP + Diphosphate + 2-Succinylbenzoyl-CoA (R04030, EC 6.2.1.26). Catalysed by o-succinylbenzoate---CoA ligase: menE (MADAR_344).
6. 2-Succinylbenzoyl-CoA <=> 1,4-Dihydroxy-2-naphthoyl-CoA. 2-Succinylbenzoyl-CoA <=> 1,4-Dihydroxy-2-naphthoyl-CoA + H2O (R07263, EC 4.1.3.36). Catalysed by naphthoate synthase: menB (MADAR_348).
7. 1,4-Dihydroxy-2-naphthoyl-CoA <=> 1,4-Dihydroxy-2-naphthoate. 1,4-Dihydroxy-2-naphthoyl-CoA + H2O <=> 1,4-Dihydroxy-2-naphthoate + CoA (R07262, EC 3.1.2.28). Catalysed by 1,4-dihydroxy-2-naphthoyl-CoA hydrolase: MADAR_422.
8. 1,4-Dihydroxy-2-naphthoate + all-trans-Polyprenyl diphosphate <=> Demethylmenaquinol. all-trans-Polyprenyl diphosphate + 1,4-Dihydroxy-2-naphthoate <=> Demethylmenaquinol + Diphosphate + CO2 (R10757, EC 2.5.1.74). Catalysed by 1,4-dihydroxy-2-naphthoate polyprenyltransferase: menA (MADAR_347).
9. Demethylmenaquinol <=> Menaquinol. Reaction R09736. No gene is listed for this step.

Pimeloyl-ACP biosynthesis, BioC-BioH pathway, malonyl-ACP => pimeloyl-ACP (module M00572, partly present):
1. Malonyl-[acyl-carrier protein] <=> Malonyl-[acp] methyl ester. Reaction R09543. No gene is listed for this step.
2. Malonyl-[acp] methyl ester <=> 3-Ketoglutaryl-[acp] methyl ester. Malonyl-[acp] methyl ester + Malonyl-[acyl-carrier protein] <=> 3-Ketoglutaryl-[acp] methyl ester + CO2 + Acyl-carrier protein (R10115, EC 2.3.1.179). Catalysed by 3-oxoacyl-[acyl-carrier-protein] synthase II: fabF.
3. 3-Ketoglutaryl-[acp] methyl ester <=> 3-Hydroxyglutaryl-[acp] methyl ester. 3-Ketoglutaryl-[acp] methyl ester + NADPH + H+ <=> 3-Hydroxyglutaryl-[acp] methyl ester + NADP+ (R10116, EC 1.1.1.100). Catalysed by 3-oxoacyl-[acyl-carrier protein] reductase: fabG.
4. 3-Hydroxyglutaryl-[acp] methyl ester <=> Enoylglutaryl-[acp] methyl ester. Reaction R10117. No gene is listed for this step.
5. Enoylglutaryl-[acp] methyl ester <=> Glutaryl-[acp] methyl ester. Enoylglutaryl-[acp] methyl ester + NADPH + H+ <=> Glutaryl-[acp] methyl ester + NADP+ (R10118, EC 1.3.1.10). Catalysed by enoyl-[acyl-carrier protein] reductase I: fabI.
6. Glutaryl-[acp] methyl ester <=> 3-Ketopimeloyl-[acp] methyl ester. Glutaryl-[acp] methyl ester + Malonyl-[acyl-carrier protein] <=> 3-Ketopimeloyl-[acp] methyl ester + CO2 + Acyl-carrier protein (R10119, EC 2.3.1.179). Catalysed by 3-oxoacyl-[acyl-carrier-protein] synthase II: fabF.
7. 3-Ketopimeloyl-[acp] methyl ester <=> 3-Hydroxypimeloyl-[acp] methyl ester. 3-Ketopimeloyl-[acp] methyl ester + NADPH + H+ <=> 3-Hydroxypimeloyl-[acp] methyl ester + NADP+ (R10120, EC 1.1.1.100). Catalysed by 3-oxoacyl-[acyl-carrier protein] reductase: fabG.
8. 3-Hydroxypimeloyl-[acp] methyl ester <=> Enoylpimeloyl-[acp] methyl ester. Reaction R10121. No gene is listed for this step.
9. Enoylpimeloyl-[acp] methyl ester <=> Pimeloyl-[acyl-carrier protein] methyl ester. Enoylpimeloyl-[acp] methyl ester + NADPH + H+ <=> Pimeloyl-[acyl-carrier protein] methyl ester + NADP+ (R10122, EC 1.3.1.10). Catalysed by enoyl-[acyl-carrier protein] reductase I: fabI.
10. Pimeloyl-[acyl-carrier protein] methyl ester <=> Pimeloyl-[acyl-carrier protein]. Reaction R09725. No gene is listed for this step.

PreQ1 biosynthesis, GTP => 7-Aminomethyl-7-deazaguanine (module M00988, partly present):
1. GTP <=> Formamidopyrimidine nucleoside triphosphate. Reaction R00428 (folE), as in step 1 of module M00126.
2. Formamidopyrimidine nucleoside triphosphate <=> 2,5-Diaminopyrimidine nucleoside triphosphate. Reaction R05046 (folE), as in step 2 of module M00126.
3. 2,5-Diaminopyrimidine nucleoside triphosphate <=> 2,5-Diamino-6-(5'-triphosphoryl-3',4'-trihydroxy-2'-oxopentyl)-amino-4-oxopyrimidine. Reaction R05048 (folE), as in step 3 of module M00126.
4. 2,5-Diamino-6-(5'-triphosphoryl-3',4'-trihydroxy-2'-oxopentyl)-amino-4-oxopyrimidine <=> 7,8-Dihydroneopterin 3'-triphosphate. Reaction R04639 (folE), as in step 4 of module M00126.
5. 7,8-Dihydroneopterin 3'-triphosphate <=> 6-Carboxy-5,6,7,8-tetrahydropterin. 7,8-Dihydroneopterin 3'-triphosphate + H2O <=> 6-Carboxy-5,6,7,8-tetrahydropterin + Acetaldehyde + Triphosphate (R09959, EC 4.1.2.50). Catalysed by 6-pyruvoyltetrahydropterin/6-carboxytetrahydropterin synthase: sscR (MADAR_424).
6. 6-Carboxy-5,6,7,8-tetrahydropterin <=> 7-Carboxy-7-carbaguanine. 6-Carboxy-5,6,7,8-tetrahydropterin <=> 7-Carboxy-7-carbaguanine + Ammonia (R10002, EC 4.3.99.3). Catalysed by 7-carboxy-7-deazaguanine synthase: MADAR_165.
7. 7-Carboxy-7-carbaguanine <=> 7-Cyano-7-carbaguanine. Reaction R09978. No gene is listed for this step.
8. 7-Cyano-7-carbaguanine <=> 7-Aminomethyl-7-carbaguanine. Reaction R07605. No gene is listed for this step.

Shikimate pathway, phosphoenolpyruvate + erythrose-4P => chorismate (module M00022, partly present):
1. Phosphoenolpyruvate + D-Erythrose 4-phosphate <=> 2-Dehydro-3-deoxy-D-arabino-heptonate 7-phosphate. Reaction R01826. No gene is listed for this step.
2. 2-Dehydro-3-deoxy-D-arabino-heptonate 7-phosphate <=> 3-Dehydroquinate. 2-Dehydro-3-deoxy-D-arabino-heptonate 7-phosphate <=> 3-Dehydroquinate + Orthophosphate (R03083, EC 4.2.3.4). Catalysed by 3-dehydroquinate synthase: aroB (MADAR_217).
3. 3-Dehydroquinate <=> 3-Dehydroshikimate. 3-Dehydroquinate <=> 3-Dehydroshikimate + H2O (R03084, EC 4.2.1.10). Catalysed by 3-dehydroquinate dehydratase II: aroD (MADAR_529).
4. 3-Dehydroshikimate <=> Shikimate. Reaction R02413. No gene is listed for this step.
5. Shikimate <=> Shikimate 3-phosphate. ATP + Shikimate <=> ADP + Shikimate 3-phosphate (R02412, EC 2.7.1.71). Catalysed by shikimate kinase: aroK (MADAR_154).
6. Shikimate 3-phosphate <=> 5-O-(1-Carboxyvinyl)-3-phosphoshikimate. Phosphoenolpyruvate + Shikimate 3-phosphate <=> Orthophosphate + 5-O-(1-Carboxyvinyl)-3-phosphoshikimate (R03460, EC 2.5.1.19). Catalysed by 3-phosphoshikimate 1-carboxyvinyltransferase: aroA (MADAR_137).
7. 5-O-(1-Carboxyvinyl)-3-phosphoshikimate <=> Chorismate. 5-O-(1-Carboxyvinyl)-3-phosphoshikimate <=> Chorismate + Orthophosphate (R01714, EC 4.2.3.5). Catalysed by chorismate synthase: aroC (MADAR_428).

Methionine biosynthesis, aspartate => homoserine => methionine (module M00017, partly present):
1. L-Aspartate <=> 4-Phospho-L-aspartate. Reaction R00480 (thrA), as in step 1 of module M00016.
2. 4-Phospho-L-aspartate <=> L-Aspartate 4-semialdehyde. Reaction R02291 (asd), as in step 2 of module M00016.
3. L-Aspartate 4-semialdehyde <=> L-Homoserine. L-Homoserine + NAD+ <=> L-Aspartate 4-semialdehyde + NADH + H+ (R01773, EC 1.1.1.3). Catalysed by bifunctional aspartokinase / homoserine dehydrogenase 1: thrA. Alternatively: L-Homoserine + NADP+ <=> L-Aspartate 4-semialdehyde + NADPH + H+ (R01775, EC 1.1.1.3). Catalysed by bifunctional aspartokinase / homoserine dehydrogenase 1: thrA.
4. L-Homoserine <=> O-Succinyl-L-homoserine. Reaction R01777. No gene is listed for this step.
5. O-Succinyl-L-homoserine <=> L-Cystathionine. Reaction R03260. No gene is listed for this step.
6. From the product of step 3: L-Homoserine <=> O-Phospho-L-homoserine. Reaction R01771. No gene is listed for this step.
7. O-Phospho-L-homoserine <=> L-Cystathionine. Reaction R13363. No gene is listed for this step.
8. L-Cystathionine <=> L-Homocysteine. Reaction R01286. No gene is listed for this step.
9. L-Homocysteine <=> L-Methionine. 5-Methyltetrahydropteroyltri-L-glutamate + L-Homocysteine <=> Tetrahydropteroyltri-L-glutamate + L-Methionine (R04405, EC 2.1.1.14). Catalysed by 5-methyltetrahydropteroyltriglutamate--homocysteine methyltransferase: metE (MADAR_498).

Arginine biosynthesis, glutamate => acetylcitrulline => arginine (module M00845, partly present):
1. L-Glutamate <=> N-Acetyl-L-glutamate. Reaction R00259. No gene is listed for this step.
2. N-Acetyl-L-glutamate <=> N-Acetyl-L-glutamate 5-phosphate. ATP + N-Acetyl-L-glutamate <=> ADP + N-Acetyl-L-glutamate 5-phosphate (R02649, EC 2.7.2.8). Catalysed by acetylglutamate kinase: argB (MADAR_054).
3. N-Acetyl-L-glutamate 5-phosphate <=> N-Acetyl-L-glutamate 5-semialdehyde. N-Acetyl-L-glutamate 5-semialdehyde + Orthophosphate + NADP+ <=> N-Acetyl-L-glutamate 5-phosphate + NADPH + H+ (R03443, EC 1.2.1.38). Catalysed by N-acetyl-gamma-glutamyl-phosphate reductase: argC (MADAR_301).
4. N-Acetyl-L-glutamate 5-semialdehyde <=> N-Acetylornithine. N-Acetylornithine + 2-Oxoglutarate <=> N-Acetyl-L-glutamate 5-semialdehyde + L-Glutamate (R02283, EC 2.6.1.11). Catalysed by acetylornithine/N-succinyldiaminopimelate aminotransferase: argD.
5. N-Acetylornithine + Carbamoyl phosphate <=> N-Acetyl-L-citrulline. Reaction R07245. No gene is listed for this step.
6. N-Acetyl-L-citrulline <=> L-Citrulline. N-Acetyl-L-citrulline + H2O <=> Acetate + L-Citrulline (R09107, EC 3.5.1.16). Catalysed by acetylornithine deacetylase: MADAR_055.
7. L-Citrulline + L-Aspartate <=> N-(L-Arginino)succinate. ATP + L-Citrulline + L-Aspartate <=> AMP + Diphosphate + N-(L-Arginino)succinate (R01954, EC 6.3.4.5). Catalysed by argininosuccinate synthase: MADAR_302.
8. N-(L-Arginino)succinate <=> L-Arginine + Fumarate. Reaction R01086. No gene is listed for this step.

Pyrimidine deoxyribonucleotide biosynthesis, UDP => dTTP (module M00938, partly present):
1. UDP <=> dUDP. Reaction R02018 (nrdA, nrdF), as in step 7 of module M00053.
2. dUDP <=> dUTP. Reaction R02331 (ndk), as in step 8 of module M00053.
3. dUTP <=> dUMP. dUTP + H2O <=> dUMP + Diphosphate (R02100, EC 3.6.1.23). Catalysed by dUTP diphosphatase: dut (MADAR_p001).
4. dUMP <=> dTMP. dUMP + 5,10-Methylenetetrahydrofolate <=> Dihydrofolate + dTMP (R02101, EC 2.1.1.45). Catalysed by thymidylate synthase: thyA (MADAR_222).
5. dTMP <=> dTDP. Reaction R02094. No gene is listed for this step.
6. dTDP <=> dTTP. ATP + dTDP <=> ADP + dTTP (R02093, EC 2.7.4.6). Catalysed by nucleoside-diphosphate kinase: ndk.

UDP-MurNAc biosynthesis, Fru-6P => UDP-MurNAc (module M00995, partly present):
1. D-Fructose 6-phosphate <=> D-Glucosamine 6-phosphate. L-Glutamine + D-Fructose 6-phosphate <=> L-Glutamate + D-Glucosamine 6-phosphate (R00768, EC 2.6.1.16). Catalysed by glutamine---fructose-6-phosphate transaminase (isomerizing): glmS (MADAR_327).
2. D-Glucosamine 6-phosphate <=> alpha-D-Glucosamine 1-phosphate. Reaction R02060. No gene is listed for this step.
3. alpha-D-Glucosamine 1-phosphate <=> N-Acetyl-alpha-D-glucosamine 1-phosphate. Reaction R05332. No gene is listed for this step.
4. N-Acetyl-alpha-D-glucosamine 1-phosphate <=> UDP-N-acetyl-alpha-D-glucosamine. Reaction R00416. No gene is listed for this step.
5. UDP-N-acetyl-alpha-D-glucosamine <=> UDP-N-acetyl-3-(1-carboxyvinyl)-D-glucosamine. Phosphoenolpyruvate + UDP-N-acetyl-alpha-D-glucosamine <=> UDP-N-acetyl-3-(1-carboxyvinyl)-D-glucosamine + Orthophosphate (R00660, EC 2.5.1.7). Catalysed by UDP-N-acetylglucosamine 1-carboxyvinyltransferase: murA (MADAR_476).
6. UDP-N-acetyl-3-(1-carboxyvinyl)-D-glucosamine <=> UDP-N-acetylmuramate. UDP-N-acetylmuramate + NAD+ <=> UDP-N-acetyl-3-(1-carboxyvinyl)-D-glucosamine + NADH + H+ (R03191, EC 1.3.1.98). Catalysed by UDP-N-acetylmuramate dehydrogenase: murB (MADAR_107). Alternatively: UDP-N-acetylmuramate + NADP+ <=> UDP-N-acetyl-3-(1-carboxyvinyl)-D-glucosamine + NADPH + H+ (R03192, EC 1.3.1.98). Catalysed by UDP-N-acetylmuramate dehydrogenase: murB.

Phenylalanine biosynthesis, chorismate => phenylpyruvate => phenylalanine (module M00024, partly present):
1. Chorismate <=> Prephenate (R01715, EC 5.4.99.5). Catalysed by chorismate mutase: MADAR_077.
2. Prephenate <=> Phenylpyruvate. Prephenate <=> Phenylpyruvate + H2O + CO2 (R01373, EC 4.2.1.51). Catalysed by prephenate dehydratase: pheA (MADAR_074).
3. Phenylpyruvate <=> L-Phenylalanine. L-Phenylalanine + 2-Oxoglutarate <=> Phenylpyruvate + L-Glutamate (R00694, EC 2.6.1.1, 2.6.1.9). Catalysed by aspartate aminotransferase: aspC (MADAR_088); histidinol-phosphate aminotransferase: hisC.

Tyrosine biosynthesis, chorismate => HPP => tyrosine (module M00025, partly present):
1. Chorismate <=> Prephenate. Reaction R01715 (MADAR_077), as in step 1 of module M00024.
2. Prephenate <=> 3-(4-Hydroxyphenyl)pyruvate. Prephenate + NAD+ <=> 3-(4-Hydroxyphenyl)pyruvate + CO2 + NADH + H+ (R01728, EC 1.3.1.12). Catalysed by prephenate dehydrogenase: tyrA (MADAR_076).
3. 3-(4-Hydroxyphenyl)pyruvate <=> L-Tyrosine. L-Tyrosine + 2-Oxoglutarate <=> 3-(4-Hydroxyphenyl)pyruvate + L-Glutamate (R00734, EC 2.6.1.1, 2.6.1.9). Catalysed by aspartate aminotransferase: aspC; histidinol-phosphate aminotransferase: hisC.

Coenzyme A biosynthesis, pantothenate => CoA (module M00120, partly present):
1. Pantothenate <=> D-4'-Phosphopantothenate. ATP + Pantothenate <=> ADP + D-4'-Phosphopantothenate (R03018, EC 2.7.1.33). Catalysed by type III pantothenate kinase: yigI (MADAR_480).
2. D-4'-Phosphopantothenate <=> (R)-4'-Phosphopantothenoyl-L-cysteine. Reaction R04230 or R04231. No gene is listed for this step.
3. (R)-4'-Phosphopantothenoyl-L-cysteine <=> Pantetheine 4'-phosphate. Reaction R03269. No gene is listed for this step.
4. Pantetheine 4'-phosphate <=> Dephospho-CoA. ATP + Pantetheine 4'-phosphate <=> Diphosphate + Dephospho-CoA (R03035, EC 2.7.7.3). Catalysed by pantetheine-phosphate adenylyltransferase: coaD (MADAR_330).
5. Dephospho-CoA <=> CoA. ATP + Dephospho-CoA <=> ADP + CoA (R00130, EC 2.7.1.24). Catalysed by dephospho-CoA kinase: coaE (MADAR_417).

Assimilatory sulfate reduction, sulfate => H2S (module M00176, partly present):
1. Sulfate <=> Adenylyl sulfate. ATP + Sulfate <=> Diphosphate + Adenylyl sulfate (R00529, EC 2.7.7.4). Catalysed by sulfate adenylyltransferase subunit 1: cysN (MADAR_340); sulfate adenylyltransferase subunit 2: cysD (MADAR_341).
2. Adenylyl sulfate <=> 3'-Phosphoadenylyl sulfate. Reaction R00509. No gene is listed for this step.
3. 3'-Phosphoadenylyl sulfate <=> Sulfite. Thioredoxin + 3'-Phosphoadenylyl sulfate <=> Thioredoxin disulfide + Sulfite + Adenosine 3',5'-bisphosphate (R02021, EC 1.8.4.8). Catalysed by phosphoadenosine phosphosulfate reductase: cysH (MADAR_342).
4. Sulfite <=> Hydrogen sulfide. Hydrogen sulfide + 3 NADP+ + 3 H2O <=> Sulfite + 3 NADPH + 3 H+ (R00858, EC 1.8.1.2). Catalysed by sulfite reductase (NADPH) flavoprotein alpha-component: cysJ (MADAR_336); sulfite reductase (NADPH) hemoprotein beta-component: cysI (MADAR_335).

Serine biosynthesis, glycerate-3P => serine (module M00020, partly present):
1. 3-Phospho-D-glycerate <=> 3-Phosphonooxypyruvate. 3-Phospho-D-glycerate + NAD+ <=> 3-Phosphonooxypyruvate + NADH + H+ (R01513, EC 1.1.1.95). Catalysed by D-3-phosphoglycerate dehydrogenase / 2-oxoglutarate reductase: serA (MADAR_333).
2. 3-Phosphonooxypyruvate <=> O-Phospho-L-serine. O-Phospho-L-serine + 2-Oxoglutarate <=> 3-Phosphonooxypyruvate + L-Glutamate (R04173, EC 2.6.1.52). Catalysed by phosphoserine aminotransferase: serC (MADAR_152).
3. O-Phospho-L-serine <=> L-Serine. Reaction R00582. No gene is listed for this step.

Guanine ribonucleotide degradation, GMP => Urate (module M00959, partly present):
1. GMP <=> Guanosine. GMP + H2O <=> Guanosine + Orthophosphate (R01227, EC 3.1.3.5). Catalysed by 5'/3'-nucleotidase: surE (MADAR_214).
2. Guanosine <=> Guanine. Guanosine + Orthophosphate <=> Guanine + alpha-D-Ribose 1-phosphate (R02147, EC 2.4.2.1). Catalysed by purine-nucleoside phosphorylase: pnp (MADAR_108).
3. Guanine <=> Xanthine. Reaction R01676. No gene is listed for this step.
4. Xanthine <=> Urate. Reaction R02103 or R02107. No gene is listed for this step.

Further reactions:
  2-Oxoglutarate <=> L-Glutamate. L-Glutamate + NADP+ + H2O <=> 2-Oxoglutarate + Ammonia + NADPH + H+ (R00248, EC 1.4.1.3). Catalysed by glutamate dehydrogenase (NAD(P)+): gdhA (MADAR_491).
  D-Erythrose 4-phosphate + Glycerone phosphate <=> Sedoheptulose 1,7-bisphosphate. Sedoheptulose 1,7-bisphosphate <=> Glycerone phosphate + D-Erythrose 4-phosphate (R01829, EC 4.1.2.13). Catalysed by fructose-bisphosphate aldolase, class II: fbaA.
  L-Methionine <=> S-Adenosyl-L-methionine. Orthophosphate + Diphosphate + S-Adenosyl-L-methionine <=> ATP + L-Methionine + H2O (R00177, EC 2.5.1.6). Catalysed by S-adenosylmethionine synthetase: metK (MADAR_078).
  Uroporphyrinogen III <=> Precorrin 2. 2 S-Adenosyl-L-methionine + Uroporphyrinogen III <=> 2 S-Adenosyl-L-homocysteine + Precorrin 2 (R03194, EC 2.1.1.107). Catalysed by uroporphyrin-III C-methyltransferase: cysG (MADAR_337).
  Isopentenyl diphosphate <=> Dimethylallyl diphosphate (R01123, EC 5.3.3.2). Catalysed by isopentenyl-diphosphate Delta-isomerase: idi (MADAR_423).
  3-Methyl-2-oxobutanoic acid <=> L-Valine. L-Valine + 2-Oxoglutarate <=> 3-Methyl-2-oxobutanoic acid + L-Glutamate (R01214, EC 2.6.1.42). Catalysed by branched-chain amino acid aminotransferase: ilvE (MADAR_179).
  (S)-3-Methyl-2-oxopentanoic acid <=> L-Isoleucine. L-Isoleucine + 2-Oxoglutarate <=> (S)-3-Methyl-2-oxopentanoic acid + L-Glutamate (R02199, EC 2.6.1.42). Catalysed by branched-chain amino acid aminotransferase: ilvE.
  5-Oxopentanoate <=> Glutarate. 5-Oxopentanoate + NAD+ + H2O <=> Glutarate + NADH + H+ (R02401, EC 1.2.1.20). Catalysed by succinate-semialdehyde dehydrogenase / glutarate-semialdehyde dehydrogenase: sad (MADAR_496).
  UDP-3-O-(3-hydroxytetradecanoyl)-N-acetylglucosamine <=> UDP-3-O-(3-hydroxytetradecanoyl)-D-glucosamine. UDP-3-O-(3-hydroxytetradecanoyl)-N-acetylglucosamine + H2O <=> UDP-3-O-(3-hydroxytetradecanoyl)-D-glucosamine + Acetate (R04587, EC 3.5.1.108). Catalysed by UDP-3-O-[3-hydroxymyristoyl] N-acetylglucosamine deacetylase / 3-hydroxyacyl-[acyl-carrier-protein] dehydratase: MADAR_567.
  L-Glutamate <=> L-Glutamyl-tRNA(Glu). tRNA(Glu) + L-Glutamate + ATP <=> L-Glutamyl-tRNA(Glu) + Diphosphate + AMP (R05578, EC 6.1.1.17). Catalysed by glutamyl-tRNA synthetase: gltX (MADAR_069).
  Porphobilinogen <=> Hydroxymethylbilane. 4 Porphobilinogen + H2O <=> Hydroxymethylbilane + 4 Ammonia (R00084, EC 2.5.1.61). Catalysed by hydroxymethylbilane synthase: hemC (MADAR_288).
  Hydroxymethylbilane <=> Uroporphyrinogen III. Hydroxymethylbilane <=> Uroporphyrinogen III + H2O (R03165, EC 4.2.1.75). Catalysed by uroporphyrinogen-III synthase: hemD (MADAR_291).
  D-Ribulose 5-phosphate <=> L-3,4-Dihydroxybutan-2-one 4-phosphate. D-Ribulose 5-phosphate <=> L-3,4-Dihydroxybutan-2-one 4-phosphate + Formate (R07281, EC 4.1.99.12). Catalysed by 3,4-dihydroxy 2-butanone 4-phosphate synthase: ribB (MADAR_058).
  5-Amino-6-(1-D-ribitylamino)uracil + L-3,4-Dihydroxybutan-2-one 4-phosphate <=> 6,7-Dimethyl-8-(D-ribityl)lumazine. 5-Amino-6-(1-D-ribitylamino)uracil + L-3,4-Dihydroxybutan-2-one 4-phosphate <=> 6,7-Dimethyl-8-(D-ribityl)lumazine + 2 H2O + Orthophosphate (R04457, EC 2.5.1.78). Catalysed by 6,7-dimethyl-8-ribityllumazine synthase: ribE (MADAR_268).
  6,7-Dimethyl-8-(D-ribityl)lumazine <=> Riboflavin. 2 6,7-Dimethyl-8-(D-ribityl)lumazine <=> Riboflavin + 5-Amino-6-(1-D-ribitylamino)uracil (R00066, EC 2.5.1.9). Catalysed by riboflavin synthase: ribC (MADAR_536).
  Riboflavin <=> FMN. ATP + Riboflavin <=> ADP + FMN (R00549, EC 2.7.1.26). Catalysed by riboflavin kinase / FMN adenylyltransferase: ribF (MADAR_540).
  FMN <=> FAD. ATP + FMN <=> Diphosphate + FAD (R00161, EC 2.7.7.2). Catalysed by riboflavin kinase / FMN adenylyltransferase: ribF.
  Deamino-NAD+ <=> NAD+. ATP + Deamino-NAD+ + Ammonia <=> AMP + Diphosphate + NAD+ (R00189, EC 6.3.1.5). Catalysed by NAD+ synthase: nadE (MADAR_286).
  (Z)-But-2-ene-1,2,3-tricarboxylate <=> (2S,3R)-3-Hydroxybutane-1,2,3-tricarboxylate. (2S,3R)-3-Hydroxybutane-1,2,3-tricarboxylate <=> (Z)-But-2-ene-1,2,3-tricarboxylate + H2O (R04425, EC 4.2.1.99). Catalysed by aconitate hydratase A / 2-methylisocitrate dehydratase: acnA.
  L-Leucine <=> 4-Methyl-2-oxopentanoate. L-Leucine + 2-Oxoglutarate <=> 4-Methyl-2-oxopentanoate + L-Glutamate (R01090, EC 2.6.1.42). Catalysed by branched-chain amino acid aminotransferase: ilvE.
  D-Mannose 6-phosphate <=> D-Mannose 1-phosphate (R01818, EC 5.4.2.8). Catalysed by phosphomannomutase: MADAR_455.
  Oxaloacetate <=> L-Aspartate. L-Aspartate + 2-Oxoglutarate <=> Oxaloacetate + L-Glutamate (R00355, EC 2.6.1.1). Catalysed by aspartate aminotransferase: aspC.
  Anthraniloyl-CoA <=> 2-Methylquinolin-4-ol. Anthraniloyl-CoA + 2 Malonyl-CoA <=> 2-Methylquinolin-4-ol + 3 CO2 + 3 CoA (R12049, EC 2.3.1.-). Catalysed by acyl carrier protein: acpP (MADAR_534).
  2,3,4,5-Tetrahydrodipicolinate <=> LL-2,6-Diaminoheptanedioate. LL-2,6-Diaminoheptanedioate + 2-Oxoglutarate <=> 2,3,4,5-Tetrahydrodipicolinate + L-Glutamate + H2O (R07613, EC 2.6.1.83). Catalysed by LL-diaminopimelate aminotransferase: tyrB (MADAR_075).
  10-Formyltetrahydrofolate <=> 5,10-Methenyltetrahydrofolate. 5,10-Methenyltetrahydrofolate + H2O <=> 10-Formyltetrahydrofolate + H+ (R01655, EC 3.5.4.9). Catalysed by methylenetetrahydrofolate dehydrogenase (NADP+) / methenyltetrahydrofolate cyclohydrolase: folD (MADAR_166).
